Biosynthesis of secondary metabolites - Methanochimaera problematica (part 1 of 2)
KEGG pathway mefw01110
Organism: Methanochimaera problematica (Prokaryotes > Archaea > Methanobacteriota > Methanochimaera)
Derived from the reference map by orthology, which does not show that the pathway is active here.
Only part of this genome's gene assignments is listed here.
Class: Pathway map

[Valine/isoleucine biosynthesis, pyruvate => valine / 2-oxobutanoate => isoleucine (module M00019, complete in this genome)]
1. Pyruvate <=> (S)-2-Acetolactate. (S)-2-Acetolactate + CO2 <=> 2 Pyruvate (R00226, EC 2.2.1.6). Catalysed by acetolactate synthase I/II/III large subunit: F1737_03675, ilvB (F1737_09980); acetolactate synthase I/III small subunit: ilvN (F1737_09985).
2. (S)-2-Acetolactate <=> 3-Hydroxy-3-methyl-2-oxobutanoic acid (R05071, EC 1.1.1.86). Catalysed by ketol-acid reductoisomerase: F1737_08275, ilvC (F1737_09965).
3. 3-Hydroxy-3-methyl-2-oxobutanoic acid <=> (R)-2,3-Dihydroxy-3-methylbutanoate. (R)-2,3-Dihydroxy-3-methylbutanoate + NADP+ <=> 3-Hydroxy-3-methyl-2-oxobutanoic acid + NADPH + H+ (R04440, EC 1.1.1.86). Catalysed by ketol-acid reductoisomerase: F1737_08275, ilvC.
Alternative to steps 2-3: (S)-2-Acetolactate => (R)-2,3-Dihydroxy-3-methylbutanoate. (R)-2,3-Dihydroxy-3-methylbutanoate + NADP+ <=> (S)-2-Acetolactate + NADPH + H+ (R04439, EC 1.1.1.86). Catalysed by ketol-acid reductoisomerase: F1737_08275, ilvC.
4. (R)-2,3-Dihydroxy-3-methylbutanoate <=> 3-Methyl-2-oxobutanoic acid. (R)-2,3-Dihydroxy-3-methylbutanoate <=> 3-Methyl-2-oxobutanoic acid + H2O (R04441, EC 4.2.1.9). Catalysed by dihydroxy-acid dehydratase: ilvD (F1737_10050).
5. 3-Methyl-2-oxobutanoic acid <=> L-Valine. L-Valine + 2-Oxoglutarate <=> 3-Methyl-2-oxobutanoic acid + L-Glutamate (R01214, EC 2.6.1.42). Catalysed by branched-chain amino acid aminotransferase: ilvE (F1737_06040).
6. New starting compound: 2-Oxobutanoate <=> (S)-2-Aceto-2-hydroxybutanoate. Pyruvate + 2-Oxobutanoate <=> (S)-2-Aceto-2-hydroxybutanoate + CO2 (R08648, EC 2.2.1.6). Catalysed by acetolactate synthase I/II/III large subunit: F1737_03675, ilvB; acetolactate synthase I/III small subunit: ilvN.
7. (S)-2-Aceto-2-hydroxybutanoate <=> (R)-3-Hydroxy-3-methyl-2-oxopentanoate (R05069, EC 1.1.1.86). Catalysed by ketol-acid reductoisomerase: F1737_08275, ilvC.
8. (R)-3-Hydroxy-3-methyl-2-oxopentanoate <=> (R)-2,3-Dihydroxy-3-methylpentanoate. (R)-2,3-Dihydroxy-3-methylpentanoate + NADP+ <=> (R)-3-Hydroxy-3-methyl-2-oxopentanoate + NADPH + H+ (R05068, EC 1.1.1.86). Catalysed by ketol-acid reductoisomerase: F1737_08275, ilvC.
9. (R)-2,3-Dihydroxy-3-methylpentanoate <=> (S)-3-Methyl-2-oxopentanoic acid. (R)-2,3-Dihydroxy-3-methylpentanoate <=> (S)-3-Methyl-2-oxopentanoic acid + H2O (R05070, EC 4.2.1.9). Catalysed by dihydroxy-acid dehydratase: ilvD.
10. (S)-3-Methyl-2-oxopentanoic acid <=> L-Isoleucine. L-Isoleucine + 2-Oxoglutarate <=> (S)-3-Methyl-2-oxopentanoic acid + L-Glutamate (R02199, EC 2.6.1.42). Catalysed by branched-chain amino acid aminotransferase: ilvE.

[Lysine biosynthesis, DAP aminotransferase pathway, aspartate => lysine (module M00527, complete in this genome)]
1. L-Aspartate <=> 4-Phospho-L-aspartate. ATP + L-Aspartate <=> ADP + 4-Phospho-L-aspartate (R00480, EC 2.7.2.4). Catalysed by aspartate kinase: F1737_00210.
2. 4-Phospho-L-aspartate <=> L-Aspartate 4-semialdehyde. L-Aspartate 4-semialdehyde + Orthophosphate + NADP+ <=> 4-Phospho-L-aspartate + NADPH + H+ (R02291, EC 1.2.1.11). Catalysed by aspartate-semialdehyde dehydrogenase: asd (F1737_05785).
3. L-Aspartate 4-semialdehyde <=> (2S,4S)-4-Hydroxy-2,3,4,5-tetrahydrodipicolinate. L-Aspartate 4-semialdehyde + Pyruvate <=> (2S,4S)-4-Hydroxy-2,3,4,5-tetrahydrodipicolinate + H2O (R10147, EC 4.3.3.7). Catalysed by 4-hydroxy-tetrahydrodipicolinate synthase: F1737_05770.
4. (2S,4S)-4-Hydroxy-2,3,4,5-tetrahydrodipicolinate <=> 2,3,4,5-Tetrahydrodipicolinate. 2,3,4,5-Tetrahydrodipicolinate + NAD+ + H2O <=> (2S,4S)-4-Hydroxy-2,3,4,5-tetrahydrodipicolinate + NADH + H+ (R04198, EC 1.17.1.8). Catalysed by 4-hydroxy-tetrahydrodipicolinate reductase: F1737_05775. Alternatively: 2,3,4,5-Tetrahydrodipicolinate + NADP+ + H2O <=> (2S,4S)-4-Hydroxy-2,3,4,5-tetrahydrodipicolinate + NADPH + H+ (R04199, EC 1.17.1.8). Catalysed by 4-hydroxy-tetrahydrodipicolinate reductase: F1737_05775.
5. 2,3,4,5-Tetrahydrodipicolinate <=> LL-2,6-Diaminoheptanedioate. LL-2,6-Diaminoheptanedioate + 2-Oxoglutarate <=> 2,3,4,5-Tetrahydrodipicolinate + L-Glutamate + H2O (R07613, EC 2.6.1.83). Catalysed by LL-diaminopimelate aminotransferase: F1737_07555.
6. LL-2,6-Diaminoheptanedioate <=> meso-2,6-Diaminoheptanedioate (R02735, EC 5.1.1.7). Catalysed by diaminopimelate epimerase: F1737_02925.
7. meso-2,6-Diaminoheptanedioate <=> L-Lysine. meso-2,6-Diaminoheptanedioate <=> L-Lysine + CO2 (R00451, EC 4.1.1.20). Catalysed by diaminopimelate decarboxylase: lysA (F1737_07550).

[C5 isoprenoid biosynthesis, mevalonate pathway, archaea (module M00849, complete in this genome)]
1. Acetyl-CoA <=> Acetoacetyl-CoA. 2 Acetyl-CoA <=> CoA + Acetoacetyl-CoA (R00238, EC 2.3.1.9). Catalysed by acetyl-CoA C-acetyltransferase: F1737_08445.
2. Acetoacetyl-CoA + Acetyl-CoA <=> (S)-3-Hydroxy-3-methylglutaryl-CoA. (S)-3-Hydroxy-3-methylglutaryl-CoA + CoA <=> Acetyl-CoA + H2O + Acetoacetyl-CoA (R01978, EC 2.3.3.10). Catalysed by hydroxymethylglutaryl-CoA synthase: F1737_08440.
3. (S)-3-Hydroxy-3-methylglutaryl-CoA <=> (R)-Mevalonate. (R)-Mevalonate + CoA + 2 NADP+ <=> (S)-3-Hydroxy-3-methylglutaryl-CoA + 2 NADPH + 2 H+ (R02082, EC 1.1.1.34). Catalysed by hydroxymethylglutaryl-CoA reductase (NADPH): hmgA (F1737_08480).
4. (R)-Mevalonate <=> (R)-5-Phosphomevalonate. ATP + (R)-Mevalonate <=> ADP + (R)-5-Phosphomevalonate (R02245, EC 2.7.1.36). Catalysed by mevalonate kinase: mvk (F1737_07235).
5. (R)-5-Phosphomevalonate <=> trans-Anhydromevalonate 5-phosphate. (R)-5-Phosphomevalonate <=> trans-Anhydromevalonate 5-phosphate + H2O (R12894, EC 4.2.1.182). Catalysed by phosphomecalonate degydratase small subunit: F1737_02315; phosphomecalonate degydratase large subunit: F1737_03010.
6. trans-Anhydromevalonate 5-phosphate <=> Isopentenyl phosphate. trans-Anhydromevalonate 5-phosphate <=> Isopentenyl phosphate + CO2 (R12895, EC 4.1.1.126). Catalysed by flavin prenyltransferase: F1737_03000; anhydromevalonate phosphate decarboxylase: F1737_03005.
7. From the product of step 3: (R)-Mevalonate <=> (R)-Mevalonate 3-phosphate. Reaction R10779.
8. (R)-Mevalonate 3-phosphate <=> (R)-Mevalonate 3,5-bisphosphate. Reaction R10780.
9. (R)-Mevalonate 3,5-bisphosphate <=> Isopentenyl phosphate. Reaction R10781.
10. Isopentenyl phosphate <=> Isopentenyl diphosphate. ATP + Isopentenyl phosphate <=> ADP + Isopentenyl diphosphate (R10093, EC 2.7.4.26). Catalysed by isopentenyl phosphate kinase: F1737_07230.
11. Isopentenyl diphosphate <=> Dimethylallyl diphosphate (R01123, EC 5.3.3.2). Catalysed by isopentenyl-diphosphate Delta-isomerase: F1737_07225.

[Tryptophan biosynthesis, chorismate => tryptophan (module M00023, complete in this genome)]
1. Chorismate <=> Anthranilate. Chorismate + Ammonia <=> Anthranilate + Pyruvate + H2O (R00985, EC 4.1.3.27). Catalysed by anthranilate synthase component I: trpE (F1737_06815); anthranilate synthase component II: F1737_06820. Alternatively: Chorismate + L-Glutamine <=> Anthranilate + Pyruvate + L-Glutamate (R00986, EC 4.1.3.27). Catalysed by anthranilate synthase component I: trpE; anthranilate synthase component II: F1737_06820.
2. Anthranilate <=> N-(5-Phospho-D-ribosyl)anthranilate. N-(5-Phospho-D-ribosyl)anthranilate + Diphosphate <=> Anthranilate + 5-Phospho-alpha-D-ribose 1-diphosphate (R01073, EC 2.4.2.18). Catalysed by anthranilate phosphoribosyltransferase: trpD (F1737_06825).
3. N-(5-Phospho-D-ribosyl)anthranilate <=> 1-(2-Carboxyphenylamino)-1-deoxy-D-ribulose 5-phosphate (R03509, EC 5.3.1.24). Catalysed by phosphoribosylanthranilate isomerase: F1737_04090, F1737_06835.
4. 1-(2-Carboxyphenylamino)-1-deoxy-D-ribulose 5-phosphate <=> Indoleglycerol phosphate. 1-(2-Carboxyphenylamino)-1-deoxy-D-ribulose 5-phosphate <=> Indoleglycerol phosphate + CO2 + H2O (R03508, EC 4.1.1.48). Catalysed by indole-3-glycerol phosphate synthase: F1737_06830.
5. Indoleglycerol phosphate <=> L-Tryptophan. L-Serine + Indoleglycerol phosphate <=> L-Tryptophan + D-Glyceraldehyde 3-phosphate + H2O (R02722, EC 4.2.1.20). Catalysed by tryptophan synthase alpha chain: F1737_06845; tryptophan synthase beta chain: trpB (F1737_06840); tryptophan synthase beta chain: F1737_09565.

[Leucine biosynthesis, 2-oxoisovalerate => 2-oxoisocaproate (module M00432, complete in this genome)]
1. 3-Methyl-2-oxobutanoic acid + Acetyl-CoA <=> alpha-Isopropylmalate. alpha-Isopropylmalate + CoA <=> Acetyl-CoA + 3-Methyl-2-oxobutanoic acid + H2O (R01213, EC 2.3.3.13). Catalysed by 2-isopropylmalate synthase: F1737_09970.
2. alpha-Isopropylmalate <=> (2R,3S)-3-Isopropylmalate. alpha-Isopropylmalate <=> 2-Isopropylmaleate + H2O (R03968, EC 4.2.1.33). Catalysed by 3-isopropylmalate/(R)-2-methylmalate dehydratase large subunit: F1737_09990; 3-isopropylmalate/(R)-2-methylmalate dehydratase small subunit: F1737_09995. Then: (2R,3S)-3-Isopropylmalate <=> 2-Isopropylmaleate + H2O (R04001, EC 4.2.1.33). Catalysed by 3-isopropylmalate/(R)-2-methylmalate dehydratase large subunit: F1737_09990; 3-isopropylmalate/(R)-2-methylmalate dehydratase small subunit: F1737_09995.
3. (2R,3S)-3-Isopropylmalate => 4-Methyl-2-oxopentanoate. (2R,3S)-3-Isopropylmalate + NAD+ <=> (2S)-2-Isopropyl-3-oxosuccinate + NADH + H+ (R04426, EC 1.1.1.85). Catalysed by 3-isopropylmalate dehydrogenase: F1737_10000. Then: 4-Methyl-2-oxopentanoate + CO2 <=> (2S)-2-Isopropyl-3-oxosuccinate (R01652). Non-enzymatic.

[C10-C20 isoprenoid biosynthesis, bacteria (module M00364, complete in this genome)]
1. Dimethylallyl diphosphate + Isopentenyl diphosphate <=> Geranyl diphosphate. Dimethylallyl diphosphate + Isopentenyl diphosphate <=> Diphosphate + Geranyl diphosphate (R01658, EC 2.5.1.1). Catalysed by geranylgeranyl diphosphate synthase, type I: F1737_07215.
2. Geranyl diphosphate + Isopentenyl diphosphate <=> trans,trans-Farnesyl diphosphate. Geranyl diphosphate + Isopentenyl diphosphate <=> Diphosphate + trans,trans-Farnesyl diphosphate (R02003, EC 2.5.1.10). Catalysed by geranylgeranyl diphosphate synthase, type I: F1737_07215.
3. trans,trans-Farnesyl diphosphate + Isopentenyl diphosphate <=> Geranylgeranyl diphosphate. trans,trans-Farnesyl diphosphate + Isopentenyl diphosphate <=> Diphosphate + Geranylgeranyl diphosphate (R02061, EC 2.5.1.29). Catalysed by geranylgeranyl diphosphate synthase, type I: F1737_07215.

[Histidine biosynthesis, PRPP => histidine (module M00026, partly present)]
1. 5-Phospho-alpha-D-ribose 1-diphosphate <=> 1-(5-Phospho-D-ribosyl)-ATP. 1-(5-Phospho-D-ribosyl)-ATP + Diphosphate <=> ATP + 5-Phospho-alpha-D-ribose 1-diphosphate (R01071, EC 2.4.2.17). Catalysed by ATP phosphoribosyltransferase: F1737_01615.
2. 1-(5-Phospho-D-ribosyl)-ATP <=> Phosphoribosyl-AMP. 1-(5-Phospho-D-ribosyl)-ATP + H2O <=> Phosphoribosyl-AMP + Diphosphate (R04035, EC 3.6.1.31). Catalysed by phosphoribosyl-ATP pyrophosphohydrolase: hisE (F1737_01360).
3. Phosphoribosyl-AMP <=> 5-(5-Phospho-D-ribosylaminoformimino)-1-(5-phosphoribosyl)-imidazole-4-carboxamide. Phosphoribosyl-AMP + H2O <=> 5-(5-Phospho-D-ribosylaminoformimino)-1-(5-phosphoribosyl)-imidazole-4-carboxamide (R04037, EC 3.5.4.19). Catalysed by phosphoribosyl-AMP cyclohydrolase: hisI (F1737_03310).
4. 5-(5-Phospho-D-ribosylaminoformimino)-1-(5-phosphoribosyl)-imidazole-4-carboxamide <=> N-(5'-Phospho-D-1'-ribulosylformimino)-5-amino-1-(5''-phospho-D-ribosyl)-4-imidazolecarboxamide (R04640, EC 5.3.1.16). Catalysed by phosphoribosylformimino-5-aminoimidazole carboxamide ribotide isomerase: F1737_01325, F1737_01620.
5. N-(5'-Phospho-D-1'-ribulosylformimino)-5-amino-1-(5''-phospho-D-ribosyl)-4-imidazolecarboxamide <=> D-erythro-1-(Imidazol-4-yl)glycerol 3-phosphate. N-(5'-Phospho-D-1'-ribulosylformimino)-5-amino-1-(5''-phospho-D-ribosyl)-4-imidazolecarboxamide + L-Glutamine <=> D-erythro-1-(Imidazol-4-yl)glycerol 3-phosphate + 1-(5'-Phosphoribosyl)-5-amino-4-imidazolecarboxamide + L-Glutamate (R04558, EC 4.3.2.10). Catalysed by imidazole glycerol-phosphate synthase subunit HisF: hisF (F1737_00515); imidazole glycerol-phosphate synthase subunit HisH: hisH (F1737_03950).
6. D-erythro-1-(Imidazol-4-yl)glycerol 3-phosphate <=> 3-(Imidazol-4-yl)-2-oxopropyl phosphate. D-erythro-1-(Imidazol-4-yl)glycerol 3-phosphate <=> 3-(Imidazol-4-yl)-2-oxopropyl phosphate + H2O (R03457, EC 4.2.1.19). Catalysed by imidazoleglycerol-phosphate dehydratase: hisB (F1737_01625).
7. 3-(Imidazol-4-yl)-2-oxopropyl phosphate <=> L-Histidinol phosphate. L-Histidinol phosphate + 2-Oxoglutarate <=> 3-(Imidazol-4-yl)-2-oxopropyl phosphate + L-Glutamate (R03243, EC 2.6.1.9). Catalysed by histidinol-phosphate aminotransferase: F1737_01085.
8. L-Histidinol phosphate <=> L-Histidinol. Reaction R03013.
9. L-Histidinol <=> L-Histidinal. L-Histidinol + NAD+ <=> L-Histidinal + NADH + H+ (R03012, EC 1.1.1.23). Catalysed by histidinol dehydrogenase: hisD (F1737_01015).
10. L-Histidinal <=> L-Histidine. L-Histidinal + H2O + NAD+ <=> L-Histidine + NADH + H+ (R01163, EC 1.1.1.23). Catalysed by histidinol dehydrogenase: hisD.

[Heme biosynthesis, plants and bacteria, glutamate => heme (module M00121, partly present)]
1. L-Glutamate <=> L-Glutamyl-tRNA(Glu). tRNA(Glu) + L-Glutamate + ATP <=> L-Glutamyl-tRNA(Glu) + Diphosphate + AMP (R05578, EC 6.1.1.17). Catalysed by glutamyl-tRNA synthetase: F1737_07210.
2. L-Glutamyl-tRNA(Glu) <=> (S)-4-Amino-5-oxopentanoate. L-Glutamyl-tRNA(Glu) + NADPH + H+ <=> (S)-4-Amino-5-oxopentanoate + tRNA(Glu) + NADP+ (R04109, EC 1.2.1.70). Catalysed by glutamyl-tRNA reductase: F1737_03865.
3. (S)-4-Amino-5-oxopentanoate <=> 5-Aminolevulinate. 5-Aminolevulinate <=> (S)-4-Amino-5-oxopentanoate (R02272, EC 5.4.3.8). Catalysed by glutamate-1-semialdehyde 2,1-aminomutase: hemL (F1737_03855).
4. 5-Aminolevulinate <=> Porphobilinogen. 2 5-Aminolevulinate <=> Porphobilinogen + 2 H2O (R00036, EC 4.2.1.24). Catalysed by porphobilinogen synthase: hemB (F1737_03860).
5. Porphobilinogen <=> Hydroxymethylbilane. 4 Porphobilinogen + H2O <=> Hydroxymethylbilane + 4 Ammonia (R00084, EC 2.5.1.61). Catalysed by hydroxymethylbilane synthase: hemC (F1737_03850).
6. Hydroxymethylbilane <=> Uroporphyrinogen III. Hydroxymethylbilane <=> Uroporphyrinogen III + H2O (R03165, EC 4.2.1.75). Catalysed by uroporphyrinogen-III synthase: F1737_09205.
7. Uroporphyrinogen III <=> Coproporphyrinogen III. Reaction R03197.
8. Coproporphyrinogen III <=> Protoporphyrinogen IX. Reaction R03220 or R06895.
9. Protoporphyrinogen IX <=> Protoporphyrin. Protoporphyrinogen IX + 3 Quinone <=> Protoporphyrin + 3 Hydroquinone (R09489, EC 1.3.5.3). Catalysed by menaquinone-dependent protoporphyrinogen oxidase: F1737_02850.
10. Protoporphyrin <=> Heme. Reaction R00310.

[Siroheme biosynthesis, glutamyl-tRNA => siroheme (module M00846, partly present)]
1. L-Glutamyl-tRNA(Glu) <=> (S)-4-Amino-5-oxopentanoate. Reaction R04109 (F1737_03865), as in step 2 of module M00121.
2. (S)-4-Amino-5-oxopentanoate <=> 5-Aminolevulinate. Reaction R02272 (hemL), as in step 3 of module M00121.
3. 5-Aminolevulinate <=> Porphobilinogen. Reaction R00036 (hemB), as in step 4 of module M00121.
4. Porphobilinogen <=> Hydroxymethylbilane. Reaction R00084 (hemC), as in step 5 of module M00121.
5. Hydroxymethylbilane <=> Uroporphyrinogen III. Reaction R03165 (F1737_09205), as in step 6 of module M00121.
6. Uroporphyrinogen III <=> Precorrin 2. 2 S-Adenosyl-L-methionine + Uroporphyrinogen III <=> 2 S-Adenosyl-L-homocysteine + Precorrin 2 (R03194, EC 2.1.1.107). Catalysed by uroporphyrin-III C-methyltransferase: cobA (F1737_03845).
7. Precorrin 2 <=> Sirohydrochlorin. Precorrin 2 + NAD+ <=> Sirohydrochlorin + NADH + H+ (R03947, EC 1.3.1.76). Catalysed by precorrin-2 dehydrogenase: F1737_03870.
8. Sirohydrochlorin <=> Siroheme. Reaction R02864.

[Threonine biosynthesis, aspartate => homoserine => threonine (module M00018, partly present)]
1. L-Aspartate <=> 4-Phospho-L-aspartate. Reaction R00480 (F1737_00210), as in step 1 of module M00527.
2. 4-Phospho-L-aspartate <=> L-Aspartate 4-semialdehyde. Reaction R02291 (asd), as in step 2 of module M00527.
3. L-Aspartate 4-semialdehyde <=> L-Homoserine. L-Homoserine + NAD+ <=> L-Aspartate 4-semialdehyde + NADH + H+ (R01773, EC 1.1.1.3). Catalysed by homoserine dehydrogenase: F1737_05485. Alternatively: L-Homoserine + NADP+ <=> L-Aspartate 4-semialdehyde + NADPH + H+ (R01775, EC 1.1.1.3). Catalysed by homoserine dehydrogenase: F1737_05485.
4. L-Homoserine <=> O-Phospho-L-homoserine. Reaction R01771.
5. O-Phospho-L-homoserine <=> L-Threonine. O-Phospho-L-homoserine + H2O <=> L-Threonine + Orthophosphate (R01466, EC 4.2.3.1). Catalysed by threonine synthase: F1737_11465.

[Ornithine-ammonia cycle (module M00978, partly present)]
1. Ammonia <=> L-Glutamine. ATP + L-Glutamate + Ammonia <=> ADP + Orthophosphate + L-Glutamine (R00253, EC 6.3.1.2). Catalysed by glutamine synthetase: glnA (F1737_05420), F1737_06950.
2. L-Glutamine <=> Carbamoyl phosphate. 2 ATP + L-Glutamine + HCO3- + H2O <=> 2 ADP + Orthophosphate + L-Glutamate + Carbamoyl phosphate (R00575, EC 6.3.5.5). Catalysed by carbamoyl-phosphate synthase large subunit: carB (F1737_05240); carbamoyl-phosphate synthase small subunit: carA (F1737_05235).
3. Carbamoyl phosphate <=> L-Citrulline. Carbamoyl phosphate + L-Ornithine <=> Orthophosphate + L-Citrulline (R01398, EC 2.1.3.3). Catalysed by ornithine carbamoyltransferase: argF (F1737_05280), argF (F1737_09280).
4. L-Citrulline <=> N-(L-Arginino)succinate. ATP + L-Citrulline + L-Aspartate <=> AMP + Diphosphate + N-(L-Arginino)succinate (R01954, EC 6.3.4.5). Catalysed by argininosuccinate synthase: F1737_05195.
5. N-(L-Arginino)succinate <=> L-Arginine. N-(L-Arginino)succinate <=> Fumarate + L-Arginine (R01086, EC 4.3.2.1). Catalysed by argininosuccinate lyase: argH (F1737_01520).
6. L-Arginine <=> CO2 + Ammonia. Reaction R13308.

[Phenylalanine biosynthesis, chorismate => phenylpyruvate => phenylalanine (module M00024, partly present)]
1. Chorismate <=> Prephenate (R01715, EC 5.4.99.5). Catalysed by chorismate mutase: F1737_00345.
2. Prephenate <=> Phenylpyruvate. Prephenate <=> Phenylpyruvate + H2O + CO2 (R01373, EC 4.2.1.51). Catalysed by prephenate dehydratase: F1737_11260.
3. Phenylpyruvate <=> L-Phenylalanine. L-Phenylalanine + 2-Oxoglutarate <=> Phenylpyruvate + L-Glutamate (R00694, EC 2.6.1.1, 2.6.1.9). Catalysed by aspartate aminotransferase: F1737_05210, F1737_09485; histidinol-phosphate aminotransferase: F1737_01085.

[dTDP-L-Rha biosynthesis, Glc-1P => dTDP-L-Rha (module M00793, partly present)]
1. D-Glucose 1-phosphate <=> dTDP-glucose. dTTP + D-Glucose 1-phosphate <=> Diphosphate + dTDP-glucose (R02328, EC 2.7.7.24). Catalysed by glucose-1-phosphate thymidylyltransferase: rfbA (F1737_01170); UDP-N-acetylglucosamine diphosphorylase / glucose-1-phosphate thymidylyltransferase / UDP-N-acetylgalactosamine diphosphorylase / glucosamine-1-phosphate N-acetyltransferase / galactosamine-1-phosphate N-acetyltransferase: F1737_07770, F1737_07775.
2. dTDP-glucose <=> dTDP-4-oxo-6-deoxy-D-glucose. dTDP-glucose <=> dTDP-4-oxo-6-deoxy-D-glucose + H2O (R06513, EC 4.2.1.46). Catalysed by dTDP-glucose 4,6-dehydratase: rfbB (F1737_01175).
3. dTDP-4-oxo-6-deoxy-D-glucose <=> dTDP-4-dehydro-beta-L-rhamnose. Reaction R06514.
4. dTDP-4-dehydro-beta-L-rhamnose <=> dTDP-L-rhamnose. Reaction R02777.

[Further reactions]
D-Ribulose 1,5-bisphosphate <=> 2-Phosphoglycolate + 3-Phospho-D-glycerate. D-Ribulose 1,5-bisphosphate + Oxygen <=> 3-Phospho-D-glycerate + 2-Phosphoglycolate (R03140, EC 4.1.1.39). Catalysed by ribulose-bisphosphate carboxylase large chain: F1737_02915.
2-Phosphoglycolate <=> Glycolate. 2-Phosphoglycolate + H2O <=> Glycolate + Orthophosphate (R01334, EC 3.1.3.18). Catalysed by phosphoglycolate phosphatase: F1737_07535.
Glyoxylate + L-Glutamate <=> 2-Oxoglutarate + Glycine. Glycine + 2-Oxoglutarate <=> Glyoxylate + L-Glutamate (R00372, EC 2.6.1.-). Catalysed by 2-aminoadipate transaminase: F1737_04670.
Glycine <=> L-Serine. 5,10-Methylenetetrahydrofolate + Glycine + H2O <=> Tetrahydrofolate + L-Serine (R00945, EC 2.1.2.1). Catalysed by glycine hydroxymethyltransferase: F1737_07455.
Glycine <=> Ammonia. Glycine + Tetrahydrofolate + NAD+ <=> 5,10-Methylenetetrahydrofolate + Ammonia + CO2 + NADH + H+ (R01221, EC 1.4.1.27). Catalysed by dihydrolipoyl dehydrogenase: F1737_00415.
D-Ribulose 5-phosphate <=> L-3,4-Dihydroxybutan-2-one 4-phosphate. D-Ribulose 5-phosphate <=> L-3,4-Dihydroxybutan-2-one 4-phosphate + Formate (R07281, EC 4.1.99.12). Catalysed by 3,4-dihydroxy 2-butanone 4-phosphate synthase: ribB (F1737_08425).
5-Amino-6-(1-D-ribitylamino)uracil + L-3,4-Dihydroxybutan-2-one 4-phosphate <=> 6,7-Dimethyl-8-(D-ribityl)lumazine. 5-Amino-6-(1-D-ribitylamino)uracil + L-3,4-Dihydroxybutan-2-one 4-phosphate <=> 6,7-Dimethyl-8-(D-ribityl)lumazine + 2 H2O + Orthophosphate (R04457, EC 2.5.1.78). Catalysed by 6,7-dimethyl-8-ribityllumazine synthase: F1737_09480.
6,7-Dimethyl-8-(D-ribityl)lumazine <=> Riboflavin. 2 6,7-Dimethyl-8-(D-ribityl)lumazine <=> Riboflavin + 5-Amino-6-(1-D-ribitylamino)uracil (R00066, EC 2.5.1.9). Catalysed by riboflavin synthase: F1737_09475.
FMN <=> FAD. ATP + FMN <=> Diphosphate + FAD (R00161, EC 2.7.7.2). Catalysed by FAD synthetase: F1737_08410.
4-Hydroxy-3-polyprenylbenzoate <=> 2-Polyprenylphenol. 2-Polyprenylphenol + CO2 <=> 4-Hydroxy-3-polyprenylbenzoate (R04985, EC 4.1.1.98). Catalysed by flavin prenyltransferase: F1737_03000.
D-Fructose 6-phosphate <=> D-Mannose 6-phosphate. D-Mannose 6-phosphate <=> D-Fructose 6-phosphate (R00772, EC 5.3.1.8). Catalysed by mannose-1-phosphate guanylyltransferase / mannose-6-phosphate isomerase: F1737_06890.
D-Mannose 6-phosphate <=> D-Mannose 1-phosphate (R01818, EC 5.4.2.8). Catalysed by phosphomannomutase / phosphoglucomutase: glmM (F1737_03065).
D-Mannose 1-phosphate <=> GDP-mannose. GTP + D-Mannose 1-phosphate <=> Diphosphate + GDP-mannose (R00885, EC 2.7.7.13). Catalysed by mannose-1-phosphate guanylyltransferase: F1737_03260; mannose-1-phosphate guanylyltransferase / mannose-6-phosphate isomerase: F1737_06890.
Indoleglycerol phosphate <=> Indole. Indoleglycerol phosphate <=> Indole + D-Glyceraldehyde 3-phosphate (R02340, EC 4.2.1.20). Catalysed by tryptophan synthase alpha chain: F1737_06845; tryptophan synthase beta chain: trpB; tryptophan synthase beta chain: F1737_09565.
L-Methionine <=> S-Adenosyl-L-methionine. Orthophosphate + Diphosphate + S-Adenosyl-L-methionine <=> ATP + L-Methionine + H2O (R00177, EC 2.5.1.6). Catalysed by S-adenosylmethionine synthetase: F1737_01610.
3-Dehydroquinate <=> 3-Dehydroshikimate. 3-Dehydroquinate <=> 3-Dehydroshikimate + H2O (R03084, EC 4.2.1.10). Catalysed by 3-dehydroquinate dehydratase I: F1737_04820.
Shikimate 3-phosphate <=> 5-O-(1-Carboxyvinyl)-3-phosphoshikimate. Phosphoenolpyruvate + Shikimate 3-phosphate <=> Orthophosphate + 5-O-(1-Carboxyvinyl)-3-phosphoshikimate (R03460, EC 2.5.1.19). Catalysed by 3-phosphoshikimate 1-carboxyvinyltransferase: aroA (F1737_11265).
5-O-(1-Carboxyvinyl)-3-phosphoshikimate <=> Chorismate. 5-O-(1-Carboxyvinyl)-3-phosphoshikimate <=> Chorismate + Orthophosphate (R01714, EC 4.2.3.5). Catalysed by chorismate synthase: F1737_11275.
(S)-Malate <=> Oxaloacetate. (S)-Malate + NAD+ <=> Oxaloacetate + NADH + H+ (R00342, EC 1.1.1.37). Catalysed by malate dehydrogenase: F1737_02790, F1737_10220.
2-Dehydropantoate <=> (R)-Pantoate. (R)-Pantoate + NADP+ <=> 2-Dehydropantoate + NADPH + H+ (R02472, EC 1.1.1.169). Catalysed by 2-dehydropantoate 2-reductase: F1737_02815, F1737_04875.
L-Aspartate <=> beta-Alanine. L-Aspartate <=> beta-Alanine + CO2 (R00489, EC 4.1.1.11). Catalysed by tyrosine decarboxylase / aspartate 1-decarboxylase: mfnA (F1737_09315).
L-Arogenate <=> L-Phenylalanine. L-Arogenate <=> L-Phenylalanine + H2O + CO2 (R00691, EC 4.2.1.51). Catalysed by prephenate dehydratase: F1737_11260.
trans,trans-Farnesyl diphosphate <=> di-trans,poly-cis-Undecaprenyl diphosphate. trans,trans-Farnesyl diphosphate + 8 Isopentenyl diphosphate <=> di-trans,poly-cis-Undecaprenyl diphosphate + 8 Diphosphate (R06447, EC 2.5.1.31). Catalysed by undecaprenyl diphosphate synthase: F1737_07385.
Acetate <=> Acetyl-CoA. ATP + Acetate + CoA <=> AMP + Diphosphate + Acetyl-CoA (R00235, EC 6.2.1.1). Catalysed by acetyl-CoA synthetase: acs (F1737_00285), F1737_06195, F1737_06200.
L-Aspartate <=> Oxaloacetate. L-Aspartate + 2-Oxoglutarate <=> Oxaloacetate + L-Glutamate (R00355, EC 2.6.1.1). Catalysed by aspartate aminotransferase: F1737_05210, F1737_09485.
